Glycine, serine and threonine metabolism in Escherichia coli O1:K1 / APEC
Subsystem of Path2Models BMID000000140264, a genome-scale metabolic model of Escherichia coli O1:K1 / APEC. It holds 33 reactions and 37 genes.
The model assigns no subsystems; reactions are grouped by the KEGG pathway of their KEGG reaction, so a group may be only a fragment of its pathway. Arrows are two-way because the pipeline did not curate directions.

- ATP + L-aspartate(1-) <-> 4-phosphonato-L-aspartic acid(2-) + ADP in the intracellular. ATP:L-aspartate 4-phosphotransferase (EC 2.7.2.4), encoded by APECO1_1976 or APECO1_2444 or APECO1_2531.
- H(+) + 4-phosphonato-L-aspartic acid(2-) + NADPH <-> L-aspartate 4-semialdehyde + NADP(+) + phosphate in the intracellular. L-Aspartate-4-semialdehyde:NADP+ oxidoreductase (phosphorylating) (EC 1.2.1.11), encoded by APECO1_3024.
- H(+) + NADH(2-) + L-aspartate 4-semialdehyde <-> L-homoserine zwitterion + NAD(+) in the intracellular. L-Homoserine:NAD+ oxidoreductase (EC 1.1.1.3), encoded by APECO1_1976 or APECO1_2531.
- H(+) + O-phosphonato-L-homoserine(2-) + ADP <-> ATP + L-homoserine zwitterion in the intracellular. ATP:L-homoserine O-phosphotransferase (EC 2.7.1.39), encoded by APECO1_1975.
- H(+) + L-aspartate 4-semialdehyde + NADPH <-> L-homoserine zwitterion + NADP(+) in the intracellular. L-homoserine:NADP+ oxidoreductase (EC 1.1.1.3), encoded by APECO1_1976 or APECO1_2531.
- H2O + betaine aldehyde + NADP(+) <-> 2 H(+) + betaine + NADPH in the intracellular. p-Cumic alcohol:NADP+ oxidoreductase (EC 1.2.1.8), encoded by APECO1_1678.
- H2O + betaine aldehyde + NAD(+) <-> 2 H(+) + NADH(2-) + betaine in the intracellular. p-cumic alcohol:NAD+ oxidoreductase (EC 1.2.1.3, 1.2.1.8), encoded by APECO1_1678.
- homocysteine zwitterion + betaine <-> N,N-dimethylglycine zwitterion + L-methionine zwitterion in the intracellular. Trimethylaminoacetate:L-homosysteine S-methyltransferase (EC 2.1.1.5), encoded by APECO1_2458 or APECO1_2647.
- H(+) + NADH(2-) + 3-phospho-hydroxypyruvate <-> 3-phospho-D-glycerate + NAD(+) in the intracellular. 3-Phospho-D-glycerate:NAD+ 2-oxidoreductase (EC 1.1.1.95), encoded by APECO1_3616 or APECO1_3693.
- 3-phospho-D-glycerate <-> 2-phospho-D-glycerate in the intracellular. 2-Phospho-D-glycerate 2,3-phosphomutase (EC 5.4.2.1, 5.4.2.4), encoded by APECO1_1333 or APECO1_1984 or APECO1_2843.
- H(+) + 3-phospho-D-glycerate + ADP <-> D-glycerate + ATP in the intracellular. ATP:(R)-glycerate 3-phosphotransferase (EC 2.7.1.31), encoded by APECO1_1501 or APECO1_3303.
- H(+) + NADH(2-) + 3-hydroxypyruvate <-> D-glycerate + NAD(+) in the intracellular. D-Glycerate:NAD+ 2-oxidoreductase (EC 1.1.1.26, 1.1.1.29, 1.1.1.79, 1.1.1.81), encoded by APECO1_118.
- H(+) + 3-hydroxypyruvate + NADPH <-> D-glycerate + NADP(+) in the intracellular. D-Glycerate:NADP+ 2-oxidoreductase (EC 1.1.1.79, 1.1.1.81, 1.1.1.92), encoded by APECO1_118.
- H(+) + betaine aldehyde + NADPH <-> NADP(+) + choline in the intracellular. R08558 (EC 1.1.1.-, 1.1.1.1), encoded by APECO1_1679.
- choline + an oxidized electron acceptor <-> AH2 + betaine aldehyde in the intracellular. choline:acceptor 1-oxidoreductase (EC 1.1.99.1), encoded by APECO1_1679.
- H(+) + NADH(2-) + betaine aldehyde <-> NAD(+) + choline in the intracellular. R08557 (EC 1.1.1.-, 1.1.1.1, 1.1.99.1), encoded by APECO1_1679.
- 2 H(+) + NADH(2-) + L-2-amino-3-oxobutanoate <-> L-threonine zwitterion + NAD(+) in the intracellular. L-threonine:NAD+ oxidoreductase (EC 1.1.1.103), encoded by APECO1_2839.
- H(+) + NADH(2-) + lipoylprotein <-> dihydrolipoylprotein + NAD(+) in the intracellular. dihydrolipoylprotein:NAD+ oxidoreductase (EC 1.8.1.4), encoded by APECO1_1869 or APECO1_2408.
- NH4(+) + dihydrolipoylprotein + (6R)-5,10-methylenetetrahydrofolate <-> (6S)-5,6,7,8-tetrahydrofolate + S(8)-aminomethyldihydrolipoylprotein in the intracellular. S-aminomethyldihydrolipoylprotein:(6S)-tetrahydrofolate aminomethyltransferase (ammonia-forming) (EC 2.1.2.10), encoded by APECO1_3623 or APECO1_3980.
- CO(2) + S(8)-aminomethyldihydrolipoylprotein <-> glycine + lipoylprotein in the intracellular. glycine:lipoylprotein oxidoreductase (decarboxylating and acceptor-aminomethylating) (EC 1.4.4.2), encoded by APECO1_3625.
- glycine + acetaldehyde <-> L-allothreonine zwitterion in the intracellular. L-Allothreonine acetaldehyde-lyase (EC 4.1.2.48, 4.1.2.49, 4.1.2.5), encoded by APECO1_1224.
- (6R)-5,10-methylenetetrahydrofolate + H2O + glycine <-> L-serine + (6S)-5,6,7,8-tetrahydrofolate in the intracellular. 5,10-Methylenetetrahydrofolate:glycine hydroxymethyltransferase (EC 2.1.2.1), encoded by APECO1_3980 or APECO1_3623.
- H2O + O-phospho-L-serine <-> L-serine + phosphate in the intracellular. O-phospho-L-serine phosphohydrolase (EC 3.1.3.2, 3.1.3.26, 3.1.3.3, 3.1.3.8), encoded by APECO1_1993.
- NH4(+) + pyruvate <-> L-serine in the intracellular. L-serine ammonia-lyase (EC 4.2.1.13, 4.3.1.15, 4.3.1.17, 4.3.1.19), encoded by APECO1_3312 or APECO1_3734 or APECO1_871 or APECO1_2699 or APECO1_3307.
- H(+) + CMP + 3-sn-phosphatidyl-L-serine <-> a CDP-diacylglycerol + L-serine in the intracellular. CDP-diacylglycerol:L-serine 3-phosphatidyltransferase (EC 2.7.8.8), encoded by APECO1_3947.
- H2O + D-glyceraldehyde 3-phosphate + L-tryptophan zwitterion <-> L-serine + (1S,2R)-1-C-(indol-3-yl)glycerol 3-phosphate(2-) in the intracellular. L-serine hydro-lyase [adding 1-C-(indol-3-yl)glycerol 3-phosphate; L-tryptophan and glyceraldehyde-3-phosphate-forming] (EC 4.2.1.20), encoded by APECO1_421 or APECO1_422.
- L-serine + glyoxylate <-> glycine + 3-hydroxypyruvate in the intracellular. L-Serine:glyoxylate aminotransferase (EC 2.6.1.45), encoded by APECO1_3980.
- glycine + acetaldehyde <-> L-threonine zwitterion in the intracellular. L-threonine acetaldehyde-lyase (glycine-forming) (EC 4.1.2.48, 4.1.2.5), encoded by APECO1_1224.
- NH4(+) + 2-oxobutanoate <-> L-threonine zwitterion in the intracellular. L-threonine ammonia-lyase (2-oxobutanoate-forming) (EC 4.3.1.19), encoded by APECO1_2699 or APECO1_3307.
- O-phosphonato-L-homoserine(2-) + H2O <-> L-threonine zwitterion + phosphate in the intracellular. O-phospho-L-homoserine phosphate-lyase (adding water;L-threonine-forming) (EC 4.2.3.1, 4.2.99.2), encoded by APECO1_1974.
- H(+) + CoA + L-2-amino-3-oxobutanoate <-> acetyl-CoA(4-) + glycine in the intracellular. Acetyl-CoA:glycine C-acetyltransferase (EC 2.3.1.29, 2.3.1.37), encoded by APECO1_2838.
- 2-oxoglutarate + O-phospho-L-serine <-> 3-phospho-hydroxypyruvate + L-glutamate in the intracellular. 3-Phosphoserine:2-oxoglutarate aminotransferase (EC 2.6.1.52), encoded by APECO1_19.
- NH4(+) + pyruvate <-> D-serine zwitterion in the intracellular. D-serine ammonia-lyase (EC 4.3.1.18), encoded by APECO1_4170.